Cardiolipin Biosynthesis CL(i-12:0/i-18:0/20:0/21:0) (SMP0522991)

Organism: Mus musculus
Category: Metabolite Pathway / Metabolic

Summary:
Cardiolipin (CL) is an important component of the inner mitochondrial membrane where it constitutes about 20% of the total lipid composition. It is essential for the optimal function of numerous enzymes that are involved in mitochondrial energy metabolism (Wikipedia). Cardiolipin biosynthesis occurs mainly in the mitochondria, but there also exists an alternative synthesis route for CDP-diacylglycerol that takes place in the endoplasmic reticulum. This second route may supplement this pathway. All membrane-localized enzymes are coloured dark green in the image. First, dihydroxyacetone phosphate (or glycerone phosphate) from glycolysis is used by the cytosolic enzyme glycerol-3-phosphate dehydrogenase [NAD(+)] to synthesize sn-glycerol 3-phosphate. Second, the mitochondrial outer membrane enzyme glycerol-3-phosphate acyltransferase esterifies an acyl-group to the sn-1 position of sn-glycerol 3-phosphate to form 1-acyl-sn-glycerol 3-phosphate (lysophosphatidic acid or LPA). Third, the enzyme 1-acyl-sn-glycerol-3-phosphate acyltransferase converts LPA into phosphatidic acid (PA or 1,2-diacyl-sn-glycerol 3-phosphate) by esterifying an acyl-group to the sn-2 position of the glycerol backbone. PA is then transferred to the inner mitochondrial membrane to continue cardiolipin synthesis. Fourth, magnesium-dependent phosphatidate cytidylyltransferase catalyzes the conversion of PA into CDP-diacylglycerol. Fifth, CDP-diacylglycerol--glycerol-3-phosphate 3-phosphatidyltransferase synthesizes phosphatidylglycerophosphate (PGP). Sixth, phosphatidylglycerophosphatase and protein-tyrosine phosphatase dephosphorylates PGP to form phosphatidylglycerol (PG). Last, cardiolipin synthase catalyzes the synthesis of cardiolipin by transferring a phosphatidyl group from a second CDP-diacylglycerol to PG. It requires a divalent metal cation cofactor.

References:
PMID 3027100, PMID 3755721, PMID 3015943, PMID 1721057, PMID 16682971, PMID 16141072